PP2016-00593DR3_Data3Model_Photoautotrophy (Apolinario8/UC_projeto): Drug metabolism - cytochrome P450
Organism: an organism or community that the file does not name
11 reactions and 5 genes.
The model file names no subsystems; reactions are grouped by the subsystem or pathway that their identifiers have in BiGG, VMH, KEGG or MetaCyc, so a group may be only a fragment of its pathway.

reaction | equation | compartment | EC | gene rule | PMID
citalopram demethylase | Citalopram + O2 -> Demethylcitalopram + Formate + H+ | cytoplasm | - | genemark_Scaffold_2976-abinit-gene-0.2 | -
demethylcitalopram demethylase | Demethylcitalopram + O2 -> Didemethylcitalopram + Formate + H+ | cytoplasm | - | genemark_Scaffold_2976-abinit-gene-0.3 | -
didemethylcitalopram:oxygen oxidoreductase (deaminating) | Didemethylcitalopram + H2O + O2 -> Citalopram aldehyde + Hydrogen peroxide + Ammonium | cytoplasm | 1.4.3.4 | maker_Scaffold_228-augustus-gene-0.53 | -
citalopram aldehyde:oxygen oxidoreductase | Citalopram aldehyde + H2O + O2 -> Citalopram propionic acid + H+ + Hydrogen peroxide | cytoplasm | 1.2.3.1 | - | -
demethylcitalopram:oxygen oxidoreductase (deaminating) | Demethylcitalopram + H2O + O2 -> Citalopram aldehyde + Hydrogen peroxide + Methylamine | cytoplasm | 1.4.3.4 | (maker_Scaffold_732-augustus-gene-0.46) or (maker_Scaffold_228-augustus-gene-0.53) | -
citalopram monooxygenase | Citalopram + NADH + O2 -> Citalopram N-oxide + H2O + NAD+ | cytoplasm | - | genemark_Scaffold_2976-abinit-gene-0.2 | -
citalopram:oxygen oxidoreductase (deaminating) | Citalopram + H2O + O2 -> Citalopram aldehyde + dimethylamine + Hydrogen peroxide | cytoplasm | - | maker_Scaffold_228-augustus-gene-0.53 | -
lidocaine amidohydrolase | H2O + Lidocaine -> 2,6-Dimethylaniline + N,N-Diethylglycine + H+ | extracellular | 3.1.1.1 | genemark_Scaffold_64-abinit-gene-0.49 | -
lidocaine demethylase | Lidocaine + 2 O2 -> 2 Formate + 2 H+ + Monoethylglycinexylidide | cytoplasm | - | genemark_Scaffold_2976-abinit-gene-0.2 | -
lidocaine monooxygenase | H+ + Lidocaine + NADPH + O2 -> 3-Hydroxylidocaine + H2O + NADP+ | cytoplasm | 1.14.13.-, 1.14.14.1 | genemark_Scaffold_2976-abinit-gene-0.2 | -
monoethylglycinexylidide amidohydrolase | H2O + Monoethylglycinexylidide -> 2,6-Dimethylaniline + N-Ethylglycine + H+ | extracellular | 3.1.1.1 | genemark_Scaffold_64-abinit-gene-0.49 | -